One subsystem of bg11-EX_photon_e478.046-treatment_5h_37.5Context_Model (extrevaro/e-merlin), a genome-scale metabolic model of an organism or community that the file does not name: 16 reactions and 18 genes.
The model file names no subsystems; reactions are grouped by the subsystem or pathway that their identifiers have in BiGG, VMH, KEGG or MetaCyc, so a group may be only a fragment of its pathway.

- H+ + NADH + D-Glyceraldehyde <-> NAD+ + Glycerol in the cytosol. Alcohol dehydrogenase (glycerol) (EC 1.1.1.21, 1.1.1.72), encoded by SGL_RS04900.
- NAD+ + Glycerol -> H+ + NADH + Dihydroxyacetone in the cytosol. Glycerol dehydrogenase (EC 1.1.1.6), encoded by SGL_RS11025.
- ATP C10H12N5O13P3 + Glycerol -> ADP C10H12N5O10P2 + H+ + Glycerol 3-phosphate in the cytosol. Glycerol kinase (EC 2.7.1.30), encoded by SGL_RS11095.
- ATP C10H12N5O13P3 + D-Fructose -> ADP C10H12N5O10P2 + H+ + D-Fructose 6-phosphate in the cytosol. Hexokinase (D-fructose:ATP) (EC 2.7.1.1, 2.7.1.4), encoded by SGL_RS06955.
- D-Mannose 6-phosphate <-> D-Fructose 6-phosphate in the cytosol. Mannose-6-phosphate isomerase (EC 5.3.1.8), encoded by SGL_RS14110.
- H+ + NADH + Hydroxypyruvate -> NAD+ + (R)-Glycerate in the cytosol. Hydroxypyruvate reductase (NADH) (EC 1.1.1.26, 1.1.1.29, 1.1.1.81), encoded by SGL_RS08600 or SGL_RS17385.
- H+ + NADH + 2-Hydroxy-3-oxopropanoate <-> NAD+ + (R)-Glycerate in the cytosol. Tartronate semialdehyde reductase (EC 1.1.1, 1.1.1.60), encoded by SGL_RS13640.
- H+ + NADH + L-Lactaldehyde <-> NAD+ + (S)-Propane-1,2-diol in the cytosol. Lacaldehyde reductase (S-propane-1,2-diol forming) (EC 1.1.1.77), encoded by SGL_RS15360.
- 2-Deoxy-D-ribose 5-phosphate -> Acetaldehyde + Glyceraldehyde 3-phosphate in the cytosol. Deoxyribose-phosphate aldolase (EC 4.1.2.4), encoded by SGL_RS07490.
- H2O + NAD+ + Acetaldehyde <-> 2 H+ + NADH + Acetate in the cytosol. Aldehyde dehydrogenase (acetaldehyde, NAD) (EC 1.2.1.3, 1.2.1.5), encoded by SGL_RS15360.
- Alpha-D-Ribose 1-phosphate <-> Alpha-D-Ribose 5-phosphate in the cytosol. Phosphopentomutase (EC 5.4.2, 5.4.2.2, 5.4.2.7), encoded by SGL_RS07655.
- H2O + L-Arginine -> Ammonium + L-Citrulline in the cytosol. Arginine deiminase (EC 3.5.3.6), encoded by SGL_RS17085.
- ATP C10H12N5O13P3 + D-Tagatose 6-phosphate -> ADP C10H12N5O10P2 + H+ + D-Tagatose 1,6-biphosphate in the cytosol. Phosphofructokinase (EC 2.7.1.11, 2.7.1.144, 2.7.1.56), encoded by SGL_RS03255.
- D-Glucose 1-phosphate <-> D-Glucose 6-phosphate in the cytosol. Phosphoglucomutase (EC 5.4.2.2, 5.4.2.5, 5.4.2.8), encoded by SGL_RS17740.
- H2O + 2-Phosphoglycolate -> Phosphate + Glycolate C2H3O3 in the cytosol. Phosphoglycolate phosphatase (EC 3.1.3.18), encoded by SGL_RS04365 or SGL_RS06975 or SGL_RS18055.
- UDPglucose <-> UDPgalactose in the cytosol. UDPglucose 4-epimerase (EC 5.1.3.2), encoded by SGL_RS08980.

Subsystem: Alternate Carbon Metabolism